N-glycan degradation in Escherichia coli KTE115
Subsystem of AGORA2 Escherichia coli KTE115, a genome-scale metabolic model of Escherichia coli KTE115, version 2.01. It holds 8 reactions and 8 genes.

1. CMP-N-acetylneuraminate:alpha-N-acetylneuraminyl-2,3-beta-D-galactoside alpha-2,8-N-acetylneuraminyltransferase (ANANBGANANT)
   CMP-N-acetyl-beta-neuraminate(2-) + alpha-N-acetylneuraminosyl-(2->3)-beta-D-galactosyl-(1->4)-beta-D-glucosylceramide(1-) ⇌ CMP + GD3 + H+  (cytosol)
   Genes: A1Y1_RS21960

2. CMP-N-acetylneuraminate:alpha-N-acetylneuraminyl-2,3-beta-D-galactoside alpha-2,8-N-acetylneuraminyltransferase (ANANGAANT)
   alpha-N-Acetylneuraminyl-2,3-beta-D-galactosyl-R + CMP-N-acetyl-beta-neuraminate(2-) ⇌ alpha-N-Acetylneuraminyl-2,8-alpha-N-acetylneuraminyl-2,3-beta-D- galactosyl-R + CMP + H+  (cytosol)
   Genes: A1Y1_RS21960

3. Acylneuraminyl hydrolase (ANH)
   N-acetylneuraminate + GT1b ⇌ GQ1 + H2O  (cytosol)
   Genes: WP_023063648.1

4. Acylneuraminyl hydrolase (ANMNLH)
   N-acetylneuraminate + D-galactosyl-N-acylsphingosine + H+ ⇌ N-Acetylneuraminyl-Galactosylceramide + H2O  (cytosol)
   Genes: WP_023063648.1

5. beta-L-galactose-1-phosphate phosphohydrolase (BGALPPH)
   D-galactopyranose 1-phosphate + H2O ⇌ L-Galactose + phosphate  (cytosol)
   Genes: WP_001309561.1

6. Dolichyl-beta-D-mannosyl-phosphate dolichylphosphohydrolase (DCLMPDOH)
   Dolichyl phosphate D-mannose, human liver homolog + 10 H2O ⇌ dolichyl phosphate(2-) + 10 H+ + 10 D-Mannose  (cytosol)
   Genes: WP_001551807.1

7. D-Galactosyl-N-acetyl-D-galactosaminyl-(N-acetylneuraminyl)-D- galactosyl-D-glucosylceramide galactohydrolase (GAGDGGCGH)
   ganglioside GM1 + H2O ⇌ N-Acetyl-D-galactosaminyl-1,4-beta-N-acetylneuraminyl-2,3-alpha-D- galactosyl-1,4-beta-D-glucosylceramide + D-Galactose  (cytosol)
   Genes: WP_001550695.1 or A1Y1_RS22310

8. UDP-alpha-D-galactose:D-galactosyl-(1->4)-beta-D-glucosyl-R 3-beta-galactosyltransferase (GALGGT)
   D-Galactosyl-1,4-beta-D-glucosyl-R + UDP-D-galactose(2-) ⇌ D-Galactosyl-1,3-beta-D-galactosyl-1,4-beta-D-glucosyl-R + H+ + UDP  (cytosol)
   Genes: A1Y1_RS00115 or WP_001550626.1

Genes: A1Y1_RS21960, WP_023063648.1, WP_001309561.1, WP_001551807.1, WP_001550695.1, A1Y1_RS22310, A1Y1_RS00115, WP_001550626.1